Histidine metabolism in an organism or community that the file does not name
Subsystem of 1496.5981.PATRIC.KEGGprot.bhi (csbl/cdifficile_diet_interactions), a genome-scale metabolic model of an organism or community that the file does not name. It holds 13 reactions and 20 genes.
The model file names no subsystems; reactions are grouped by the subsystem or pathway that their identifiers have in BiGG, VMH, KEGG or MetaCyc, so a group may be only a fragment of its pathway.
Identifiers like tpk:JO40_03860 are KEGG genes, often of other species, which seem to stand in for this genome's matching genes.

- 4-Imidazolone-5-propanoate + H2O -> N-Formimino-L-glutamate in the cytosol. 4-imidazolone-5-propanoate amidohydrolase (EC 3.5.2.7), encoded by tpk:JO40_03860 or abi:Aboo_1291.
- 5-Formiminotetrahydrofolate + L-Glutamate <-> Tetrahydrofolate + N-Formimino-L-glutamate in the cytosol. 5-Formiminotetrahydrofolate:L-glutamate N-formiminotransferase (EC 2.1.2.5), encoded by ttr:Tter_0694.
- Imidazole acetaldehyde + H2O + NAD <-> 4-Imidazoleacetate + NADH + 2 H+ in the cytosol. Imidazole acetaldehyde:NAD+ oxidoreductase (EC 1.2.1.3), encoded by cdc:CD196_2070.
- ATP + PRPP -> Phosphoribosyl-ATP + PPi + H+ in the cytosol. Phosphoribosyladenosine Triphosphate:Pyrophosphate Phosphoribosyltransferase (EC 2.4.2.17), encoded by cdf:CD630_15480 or cdf:CD630_15470.
- H2O + Phosphoribosyl-ATP -> Phosphoribosyl-AMP + PPi + 2 H+ in the cytosol. Phosphoribosyl-Atp Pyrophosphatase (EC 3.6.1.31), encoded by cdf:CD630_15540.
- H2O + Phosphoribosyl-AMP <-> phosphoribosylformiminoaicar-phosphate in the cytosol. 1-(5-phospho-D-ribosyl)-AMP 1,6-hydrolase (EC 3.5.4.19), encoded by cdf:CD630_15540.
- phosphoribosylformiminoaicar-phosphate <-> phosphoribulosylformimino-AICAR-phosphate in the cytosol. 1-(5-Phosphoribosyl)-5-[(5-Phosphoribosylamino)Methylideneamino]Imidazole-4-Carboxamide Ketol-Isomerase (EC 5.3.1.16), encoded by cdf:CD630_15520.
- phosphoribulosylformimino-AICAR-phosphate + L-Glutamine -> D-erythro-imidazol-glycerol-phosphate + L-Glutamate + H+ + AICAR in the cytosol. GLUTAMIDOTRANS-RXN (EC 2.4.2.-, 4.1.3.-, 4.3.2.10), encoded by cdf:CD630_15510 or cdc:CD196_1425.
- L-Glutamate + imidazole acetol-phosphate <-> 2-Oxoglutarate + L-histidinol-phosphate in the cytosol. 5-Amino-2-oxopentanoate:2-oxoglutarate aminotransferase (EC 2.6.1.9), encoded by cdf:CD630_15490 or cdf:CD630_22000 or tep:TepRe1_2041.
- L-histidinol-phosphate + H2O -> L-Histidinol + Phosphate in the cytosol. HISTIDPHOS-RXN (EC 3.1.3.15), encoded by cdf:CD630_21910 or cdf:CD630_10690 or meku:HUW50_06775 or cdc:CD196_0683 or bfi:CIY_04910.
- NAD + L-Histidinol <-> NADH + H+ + L-Histidinal in the cytosol. Histidinol dehydrogenase (EC 1.1.1.23), encoded by cdf:CD630_15820.
- L-Histidinal + H2O + NAD <-> L-Histidine + NADH + 2 H+ in the cytosol. Histidinal dehydrogenase (EC 1.1.1.23), encoded by cdf:CD630_15820.
- D-erythro-imidazol-glycerol-phosphate -> imidazole acetol-phosphate + H2O in the cytosol. D-erythro-1-(Imidazol-4-yl)glycerol 3-phosphate hydro-lyase (EC 4.2.1.19), encoded by cdf:CD630_15500.

Genes: tpk:JO40_03860, abi:Aboo_1291, cdc:CD196_2070, cdf:CD630_21910, cdf:CD630_10690, meku:HUW50_06775, cdc:CD196_0683, bfi:CIY_04910, cdf:CD630_15510, cdc:CD196_1425, cdf:CD630_15520, cdf:CD630_15500, cdf:CD630_15480, cdf:CD630_15470, cdf:CD630_15820, cdf:CD630_15490, cdf:CD630_22000, tep:TepRe1_2041, ttr:Tter_0694, cdf:CD630_15540